Polyketide sugar unit biosynthesis - Pandoraea pnomenusa DSM 16536
KEGG pathway ppnm00523
Organism: Pandoraea pnomenusa DSM 16536 (Prokaryotes > Bacteria > Betaproteobacteria > Pandoraea)
Projected from a reference pathway through KEGG orthologs, so not all of it need apply to this organism.
Class: Metabolism > Metabolism of terpenoids and polyketides

dTDP-L-Rha biosynthesis, Glc-1P => dTDP-L-Rha (module M00793, complete in this genome):
(1) D-Glucose 1-phosphate => dTDP-glucose. dTTP + D-Glucose 1-phosphate <=> Diphosphate + dTDP-glucose (R02328, EC 2.7.7.24). Catalysed by glucose-1-phosphate thymidylyltransferase: LV28_08490.
(2) dTDP-glucose => dTDP-4-oxo-6-deoxy-D-glucose. dTDP-glucose <=> dTDP-4-oxo-6-deoxy-D-glucose + H2O (R06513, EC 4.2.1.46). Catalysed by dTDP-glucose 4,6-dehydratase: LV28_08495.
(3) dTDP-4-oxo-6-deoxy-D-glucose <=> dTDP-4-dehydro-beta-L-rhamnose (R06514, EC 5.1.3.13). Catalysed by dTDP-4-dehydrorhamnose 3,5-epimerase: LV28_08485.
(4) dTDP-4-dehydro-beta-L-rhamnose => dTDP-L-rhamnose. dTDP-L-rhamnose + NADP+ <=> dTDP-4-dehydro-beta-L-rhamnose + NADPH + H+ (R02777, EC 1.1.1.133). Catalysed by dTDP-4-dehydrorhamnose reductase: LV28_00300.

Modules complete in this genome:
  dTDP-L-Rha biosynthesis, Glc-1P => dTDP-L-Rha (M00793)
